filtered-Reactions.tbl (DriesClose/Validation-PaRMMoSaHN): coenzyme M biosynthesis II
Organism: an organism or community that the file does not name
8 reactions and 3 genes.

1. L-Aspartate:2-oxoglutarate aminotransferase (rxn00260_c0), EC 2.6.1.1
   2-Oxoglutarate + L-Aspartate <-> L-Glutamate + Oxaloacetate  (cytosol)
   Genes: OCPOBL_04985
   KEGG R00355; MetaNetX MNXR96079

2. L-Phenylalanine:2-oxoglutarate aminotransferase (rxn00493_c0), EC 2.6.1.1, 2.6.1.57, 2.6.1.27
   2-Oxoglutarate + L-Phenylalanine <-> L-Glutamate + Phenylpyruvate  (cytosol)
   Genes: OCPOBL_04985
   MetaNetX MNXR102631

3. L-Tyrosine:2-oxoglutarate aminotransferase (rxn00527_c0), EC 2.6.1.1
   2-Oxoglutarate + L-Tyrosine <-> L-Glutamate + p-hydroxyphenylpyruvate  (cytosol)
   Genes: OCPOBL_04985
   KEGG R00734; MetaNetX MNXR105000

4. L-Cysteine:2-oxoglutarate aminotransferase (rxn00647_c0), EC 2.6.1.1
   2-Oxoglutarate + L-Cysteine <-> L-Glutamate + Mercaptopyruvate  (cytosol)
   Genes: OCPOBL_04985
   KEGG R00895, R00896; MetaNetX MNXR96990

5. L-Cysteate:2-oxoglutarate aminotransferase (rxn01757_c0), EC 2.6.1.1
   2-Oxoglutarate + L-Cysteate <-> L-Glutamate + 3-Sulfopyruvate  (cytosol)
   Genes: OCPOBL_04985
   KEGG R02433; MetaNetX MNXR95161

6. 3-Sulfino-L-alanine:2-oxoglutarate aminotransferase (rxn01906_c0), EC 2.6.1.1
   2-Oxoglutarate + 3-Sulfinoalanine <-> L-Glutamate + 3-Sulfinopyruvate  (cytosol)
   Genes: OCPOBL_04985
   KEGG R02619; MetaNetX MNXR107620

7. L-erythro-4-Hydroxyglutamate:2-oxoglutarate aminotransferase (rxn15507_c0), EC 2.6.1.1
   2-Oxoglutarate + (2S,4R)-2-amino-4-hydroxypentanedioate <-> L-Glutamate + (2R)-2-hydroxy-4-oxopentanedioate  (cytosol)
   Genes: OCPOBL_04985

8. sulfopyruvate carboxy-lyase (rxn04026_c0), EC 4.1.1.79
   H+ + 3-Sulfopyruvate -> CO2 + Sulfoacetaldehyde  (cytosol)
   Genes: OCPOBL_03995 or OCPOBL_27655
   KEGG R05774; MetaNetX MNXR104480